# Phosphatidylcholine Biosynthesis PC(24:1(15Z)/18:1(9Z)) (SMP0015034, PW015905)

Organism: Homo sapiens
Category: Metabolite Pathway / Metabolic

## Description
Phosphatidylcholines (PC) are a class of phospholipids that incorporate a phosphocholine headgroup into a diacylglycerol backbone. They are the most abundant phospholipid in eukaryotic cell membranes and has both structural and signalling roles. In eukaryotes, there exist two phosphatidylcholine biosynthesis pathways: the Kennedy pathway and the methylation pathway. The Kennedy pathway begins with the direct phosphorylation of free choline into phosphocholine followed by conversion into CDP-choline and subsequently phosphatidylcholine. It is the major synthesis route in animals. The methylation pathway involves the 3 successive methylations of phosphatidylethanolamine to form phosphatidylcholine. The first reaction of the Kennedy pathway involves the cytosol-localized enzyme choline/ethanolamine kinase catalyzing the conversion of choline into phosphocholine. Second, choline-phosphate cytidylyltransferase, localized to the endoplasmic reticulum membrane, catalyzes the conversion of phosphocholine to CDP-choline. Last, choline/ethanolaminephosphotransferase catalyzes phosphatidylcholine biosynthesis from CDP-choline. It requires either magnesium or manganese ions as cofactors. A parallel Kennedy pathway forms phosphatidylethanolamine from ethanolamine - the only difference being a different enzyme, ethanolamine-phosphate cytidylyltransferase, catalyzing the second step. Phosphatidylethanolamine is also synthesized from phosphatidylserine in the mitochondrial membrane by phosphatidylserine decarboxylase. Phosphatidylethanolamine funnels into the methylation pathway in which phosphatidylethanolamine N-methyltransferase (PEMT) then catalyzes three sequential N-methylation steps to convert phosphatidylethanolamine to phosphatidylcholine. PEMT uses S-adenosyl-L-methionine as a methyl donor.

## Proteins
Phosphatidylethanolamine N-methyltransferase (PEMT, Q9UBM1); Phosphatidylserine decarboxylase proenzyme (PISD, Q9UG56); Ethanolamine-phosphate cytidylyltransferase (PCYT2, Q99447); Choline/ethanolaminephosphotransferase 1 (CEPT1, Q9Y6K0); Choline kinase alpha (CHKA, P35790); Choline-phosphate cytidylyltransferase A (PCYT1A, P49585)

## Metabolites
Adenosine diphosphate; Adenosine triphosphate; CDP-Choline; CDP-Ethanolamine; Carbon dioxide; Choline; Cytidine monophosphate; Cytidine triphosphate; DG(24:1(15Z)/18:1(9Z)/0:0); Ethanolamine; Hydrogen Ion; O-Phosphoethanolamine; PC(24:1(15Z)/18:1(9Z)); PE(24:1(15Z)/18:1(9Z)); PE-NMe(24:1(15Z)/18:1(9Z)); PE-NMe2(24:1(15Z)/18:1(9Z)); PS(24:1(15Z)/18:1(9Z)); Phosphorylcholine; Pyrophosphate; S-Adenosylhomocysteine; S-Adenosylmethionine

## Steps
1. PS(24:1(15Z)/18:1(9Z)) => Carbon dioxide + PE(24:1(15Z)/18:1(9Z)); enzyme: Phosphatidylserine decarboxylase proenzyme (PISD)
2. S-Adenosylmethionine + PE(24:1(15Z)/18:1(9Z)) => S-Adenosylhomocysteine + PE-NMe(24:1(15Z)/18:1(9Z)); enzyme: Phosphatidylethanolamine N-methyltransferase (PEMT)
3. PE-NMe(24:1(15Z)/18:1(9Z)) + S-Adenosylmethionine => S-Adenosylhomocysteine + PE-NMe2(24:1(15Z)/18:1(9Z)); enzyme: Phosphatidylethanolamine N-methyltransferase (PEMT); EC 2.1.1.71
4. PE-NMe2(24:1(15Z)/18:1(9Z)) + S-Adenosylmethionine => S-Adenosylhomocysteine + PC(24:1(15Z)/18:1(9Z)); enzyme: Phosphatidylethanolamine N-methyltransferase (PEMT); EC 2.1.1.71
5. Ethanolamine + Adenosine triphosphate => Adenosine diphosphate + Hydrogen Ion + O-Phosphoethanolamine; enzyme: Choline kinase alpha (CHKA); EC 2.7.1.82
6. Cytidine triphosphate + O-Phosphoethanolamine => CDP-Ethanolamine + Pyrophosphate; enzyme: Ethanolamine-phosphate cytidylyltransferase (PCYT2); EC 2.7.7.14
7. CDP-Ethanolamine + DG(24:1(15Z)/18:1(9Z)/0:0) => Cytidine monophosphate + PE(24:1(15Z)/18:1(9Z)); enzyme: Choline/ethanolaminephosphotransferase 1 (CEPT1)
8. Choline + Adenosine triphosphate => Adenosine diphosphate + Phosphorylcholine; enzyme: Choline kinase alpha (CHKA)
9. Cytidine triphosphate + Phosphorylcholine => CDP-Choline + Pyrophosphate; enzyme: Choline-phosphate cytidylyltransferase A (PCYT1A); EC 2.7.7.15
10. CDP-Choline + DG(24:1(15Z)/18:1(9Z)/0:0) => Cytidine monophosphate + Hydrogen Ion + PC(24:1(15Z)/18:1(9Z)); enzyme: Choline/ethanolaminephosphotransferase 1 (CEPT1)

## References
PMID 19915674, PMID 22791820, PMID 10893425, PMID 24387990, PMID 24387991, PMID 7918629, PMID 9083101, PMID 14702039